# Cardiolipin Biosynthesis CL(18:2(9Z,12Z)/18:4(6Z,9Z,12Z,15Z)/20:5(5Z,8Z,11Z,14Z,17Z)/18:2(9Z,12Z)) (SMP0217871)

Organism: Homo sapiens
Category: Metabolite Pathway / Metabolic

## Description
Cardiolipin (CL) is an important component of the inner mitochondrial membrane where it constitutes about 20% of the total lipid composition. It is essential for the optimal function of numerous enzymes that are involved in mitochondrial energy metabolism (Wikipedia). Cardiolipin biosynthesis occurs mainly in the mitochondria, but there also exists an alternative synthesis route for CDP-diacylglycerol that takes place in the endoplasmic reticulum. This second route may supplement this pathway. All membrane-localized enzymes are coloured dark green in the image. First, dihydroxyacetone phosphate (or glycerone phosphate) from glycolysis is used by the cytosolic enzyme glycerol-3-phosphate dehydrogenase [NAD(+)] to synthesize sn-glycerol 3-phosphate. Second, the mitochondrial outer membrane enzyme glycerol-3-phosphate acyltransferase esterifies an acyl-group to the sn-1 position of sn-glycerol 3-phosphate to form 1-acyl-sn-glycerol 3-phosphate (lysophosphatidic acid or LPA). Third, the enzyme 1-acyl-sn-glycerol-3-phosphate acyltransferase converts LPA into phosphatidic acid (PA or 1,2-diacyl-sn-glycerol 3-phosphate) by esterifying an acyl-group to the sn-2 position of the glycerol backbone. PA is then transferred to the inner mitochondrial membrane to continue cardiolipin synthesis. Fourth, magnesium-dependent phosphatidate cytidylyltransferase catalyzes the conversion of PA into CDP-diacylglycerol. Fifth, CDP-diacylglycerol--glycerol-3-phosphate 3-phosphatidyltransferase synthesizes phosphatidylglycerophosphate (PGP). Sixth, phosphatidylglycerophosphatase and protein-tyrosine phosphatase dephosphorylates PGP to form phosphatidylglycerol (PG). Last, cardiolipin synthase catalyzes the synthesis of cardiolipin by transferring a phosphatidyl group from a second CDP-diacylglycerol to PG. It requires a divalent metal cation cofactor.